A KEGG organism pathway
Organism: Chlamydia trachomatis D/SotonD5 (Prokaryotes > Bacteria > Chlamydiota > Chlamydia)
Derived from the reference map by orthology, which does not show that the pathway is active here.

## Reactions
- UDP-N-acetyl-alpha-D-glucosamine => UDP-N-acetyl-3-(1-carboxyvinyl)-D-glucosamine. Phosphoenolpyruvate + UDP-N-acetyl-alpha-D-glucosamine <=> UDP-N-acetyl-3-(1-carboxyvinyl)-D-glucosamine + Orthophosphate (R00660, EC 2.5.1.7). Catalysed by UDP-N-acetylglucosamine 1-carboxyvinyltransferase: SOTOND5_00480.
- UDP-N-acetyl-3-(1-carboxyvinyl)-D-glucosamine => UDP-N-acetylmuramate. UDP-N-acetylmuramate + NAD+ <=> UDP-N-acetyl-3-(1-carboxyvinyl)-D-glucosamine + NADH + H+ (R03191, EC 1.3.1.98). Catalysed by UDP-N-acetylmuramate dehydrogenase: SOTOND5_00887.
- UDP-N-acetylmuramoyl-L-alanine => UDP-N-acetylmuramoyl-L-alanyl-D-glutamate. ATP + UDP-N-acetylmuramoyl-L-alanine + D-Glutamate <=> ADP + Orthophosphate + UDP-N-acetylmuramoyl-L-alanyl-D-glutamate (R02783, EC 6.3.2.9). Catalysed by UDP-N-acetylmuramoylalanine--D-glutamate ligase: SOTOND5_00811.
- UDP-N-acetylmuramoyl-L-alanyl-gamma-D-glutamyl-L-lysine + D-Alanyl-D-alanine => UDPMurNAc(oyl-L-Ala-D-gamma-Glu-L-Lys-D-Ala-D-Ala). ATP + UDP-N-acetylmuramoyl-L-alanyl-gamma-D-glutamyl-L-lysine + D-Alanyl-D-alanine <=> ADP + Orthophosphate + UDPMurNAc(oyl-L-Ala-D-gamma-Glu-L-Lys-D-Ala-D-Ala) (R04573, EC 6.3.2.10). Catalysed by UDP-N-acetylmuramoyl-tripeptide--D-alanyl-D-alanine ligase: SOTOND5_00809.
- UDPMurNAc(oyl-L-Ala-D-gamma-Glu-L-Lys-D-Ala-D-Ala) + di-trans,poly-cis-Undecaprenyl phosphate => MurAc(oyl-L-Ala-D-gamma-Glu-L-Lys-D-Ala-D-Ala)-diphospho-undecaprenol. UDPMurNAc(oyl-L-Ala-D-gamma-Glu-L-Lys-D-Ala-D-Ala) + di-trans,poly-cis-Undecaprenyl phosphate <=> UMP + MurAc(oyl-L-Ala-D-gamma-Glu-L-Lys-D-Ala-D-Ala)-diphospho-undecaprenol (R05629, EC 2.7.8.13). Catalysed by phospho-N-acetylmuramoyl-pentapeptide-transferase: SOTOND5_00810.
- MurAc(oyl-L-Ala-D-gamma-Glu-L-Lys-D-Ala-D-Ala)-diphospho-undecaprenol => Undecaprenyl-diphospho-N-acetylmuramoyl-(N-acetylglucosamine)-L-alanyl-gamma-D-glutamyl-L-lysyl-D-alanyl-D-alanine. MurAc(oyl-L-Ala-D-gamma-Glu-L-Lys-D-Ala-D-Ala)-diphospho-undecaprenol + UDP-N-acetyl-alpha-D-glucosamine <=> Undecaprenyl-diphospho-N-acetylmuramoyl-(N-acetylglucosamine)-L-alanyl-gamma-D-glutamyl-L-lysyl-D-alanyl-D-alanine + UDP (R05662, EC 2.4.1.227). Catalysed by UDP-N-acetylglucosamine--N-acetylmuramyl-(pentapeptide) pyrophosphoryl-undecaprenol N-acetylglucosamine transferase: SOTOND5_00814.
- UDP-N-acetylmuramoyl-L-alanyl-D-glutamate => UDP-N-acetylmuramoyl-L-alanyl-gamma-D-glutamyl-meso-2,6-diaminopimelate. ATP + UDP-N-acetylmuramoyl-L-alanyl-D-glutamate + meso-2,6-Diaminoheptanedioate <=> ADP + Orthophosphate + UDP-N-acetylmuramoyl-L-alanyl-gamma-D-glutamyl-meso-2,6-diaminopimelate (R02788, EC 6.3.2.13). Catalysed by UDP-N-acetylmuramoyl-L-alanyl-D-glutamate--2,6-diaminopimelate ligase: SOTOND5_00278.
- UDP-N-acetylmuramoyl-L-alanyl-gamma-D-glutamyl-meso-2,6-diaminopimelate + D-Alanyl-D-alanine => UDP-N-acetylmuramoyl-L-alanyl-D-glutamyl-6-carboxy-L-lysyl-D-alanyl-D-alanine. ATP + UDP-N-acetylmuramoyl-L-alanyl-gamma-D-glutamyl-meso-2,6-diaminopimelate + D-Alanyl-D-alanine <=> ADP + Orthophosphate + UDP-N-acetylmuramoyl-L-alanyl-D-glutamyl-6-carboxy-L-lysyl-D-alanyl-D-alanine (R04617, EC 6.3.2.10). Catalysed by UDP-N-acetylmuramoyl-tripeptide--D-alanyl-D-alanine ligase: SOTOND5_00809.
- UDP-N-acetylmuramoyl-L-alanyl-D-glutamyl-6-carboxy-L-lysyl-D-alanyl-D-alanine + di-trans,poly-cis-Undecaprenyl phosphate => Undecaprenyl-diphospho-N-acetylmuramoyl-L-alanyl-D-glutamyl-meso-2,6-diaminopimeloyl-D-alanyl-D-alanine. UDP-N-acetylmuramoyl-L-alanyl-D-glutamyl-6-carboxy-L-lysyl-D-alanyl-D-alanine + di-trans,poly-cis-Undecaprenyl phosphate <=> UMP + Undecaprenyl-diphospho-N-acetylmuramoyl-L-alanyl-D-glutamyl-meso-2,6-diaminopimeloyl-D-alanyl-D-alanine (R05630, EC 2.7.8.13). Catalysed by phospho-N-acetylmuramoyl-pentapeptide-transferase: SOTOND5_00810.
- Undecaprenyl-diphospho-N-acetylmuramoyl-L-alanyl-D-glutamyl-meso-2,6-diaminopimeloyl-D-alanyl-D-alanine => Undecaprenyl-diphospho-N-acetylmuramoyl-(N-acetylglucosamine)-L-alanyl-D-glutamyl-meso-2,6-diaminopimeloyl-D-alanyl-D-alanine. Undecaprenyl-diphospho-N-acetylmuramoyl-L-alanyl-D-glutamyl-meso-2,6-diaminopimeloyl-D-alanyl-D-alanine + UDP-N-acetyl-alpha-D-glucosamine <=> Undecaprenyl-diphospho-N-acetylmuramoyl-(N-acetylglucosamine)-L-alanyl-D-glutamyl-meso-2,6-diaminopimeloyl-D-alanyl-D-alanine + UDP (R05032, EC 2.4.1.227). Catalysed by UDP-N-acetylglucosamine--N-acetylmuramyl-(pentapeptide) pyrophosphoryl-undecaprenol N-acetylglucosamine transferase: SOTOND5_00814.
- UDP-N-acetyl-3-(1-carboxyvinyl)-D-glucosamine => UDP-N-acetylmuramate. UDP-N-acetylmuramate + NADP+ <=> UDP-N-acetyl-3-(1-carboxyvinyl)-D-glucosamine + NADPH + H+ (R03192, EC 1.3.1.98). Catalysed by UDP-N-acetylmuramate dehydrogenase: SOTOND5_00887.
- D-Alanine <=> D-Alanyl-D-alanine. ATP + 2 D-Alanine <=> ADP + Orthophosphate + D-Alanyl-D-alanine (R01150, EC 6.3.2.4). Catalysed by D-alanine-D-alanine ligase: SOTOND5_00815.
- trans,trans-Farnesyl diphosphate => di-trans,poly-cis-Undecaprenyl diphosphate. trans,trans-Farnesyl diphosphate + 8 Isopentenyl diphosphate <=> di-trans,poly-cis-Undecaprenyl diphosphate + 8 Diphosphate (R06447, EC 2.5.1.31). Catalysed by undecaprenyl diphosphate synthase: SOTOND5_00475.

## Other genes on the map
- SOTOND5_00813: cell wall shape-determining protein [K03588; EC 2.4.99.28]
- SOTOND5_00771: cell wall shape-determining protein [K05837; EC 2.4.99.28]
- SOTOND5_00279: peptidoglycan synthase FtsI [K03587; EC 3.4.16.4]
- SOTOND5_00584: D-alanyl-D-alanine carboxypeptidase fraction C [K07258; EC 3.4.16.4]

This pathway is Peptidoglycan biosynthesis - Chlamydia trachomatis D/SotonD5.
KEGG pathway ctro00550
Class: Metabolism > Glycan biosynthesis and metabolism
